One subsystem of 1739422.0 (lanl/friendlyNets), a genome-scale metabolic model of Streptococcus sp. HMSC065C01: 3 reactions and 2 genes.
The model file names no subsystems; reactions are grouped by the subsystem or pathway that their identifiers have in BiGG, VMH, KEGG or MetaCyc, so a group may be only a fragment of its pathway.

- 3-phosphoadenylylsulfate + trdrd => Adenosine 3-5-bisphosphate + H+ + Sulfite + trdox in the cytosol. adenosine 3',5'-bisphosphate,sulfite:oxidized-thioredoxin oxidoreductase (3'-phosphoadenosine-5'-phosphosulfate -forming) (EC 1.8.4.8), encoded by WP_003002728.1 or WP_003013593.1.
- H2O + O2 + Sulfite => H2O2 + Sulfate + H+ in the cytosol. Sulfite:oxygen oxidoreductase (EC 1.8.3.1), no gene assigned.
- 3 H2O + 3 NADP + H2S => 3 NADPH + 3 H+ + Sulfite in the cytosol. hydrogen-sulfide:NADP+ oxidoreductase (EC 1.8.1.2, 1.8.2.2), no gene assigned.

Genes: WP_003002728.1, WP_003013593.1

Subsystem: Sulfur metabolism